Drug metabolism - other enzymes in Listeria monocytogenes serotype 1/2a str. 10-1321
Subsystem of 1196191.3 (emmamglass/PATHGENN), a genome-scale metabolic model of Listeria monocytogenes serotype 1/2a str. 10-1321. It holds 5 reactions and 10 genes.
The model file names no subsystems; reactions are grouped by the subsystem or pathway that their identifiers have in BiGG, VMH, KEGG or MetaCyc, so a group may be only a fragment of its pathway.
Identifiers like lmo:lmo0132 are KEGG genes, often of other species, which seem to stand in for this genome's matching genes.

1. 6-thioinosine 5'-monophosphate:NAD+ oxidoreductase (rxn11768_c), EC 1.1.1.205
   6-Thioinosine 5'-monophosphate + H2O + NAD <=> 6-Thioxanthine 5'-monophosphate + NADH + H+  (cytosol)
   Genes: lmo:lmo0132 or halp:DOS48_04445 or lmo:lmo2758 or mif:Metin_1180

2. 6-Thioxanthine 5'-Monophosphate:L-Glutamine Amido-Ligase (Amp-Forming) (rxn11772_c), EC 6.3.5.2
   H2O + ATP + L-Glutamine + 6-Thioxanthine 5'-monophosphate <=> 6-Thioguanosine monophosphate + PPi + AMP + L-Glutamate + 3 H+  (cytosol)
   Genes: lmn:LM5578_1179 or lpp:lpp2859

3. 5'-deoxy-5-fluorocytidine aminohydrolase (rxn11749_c), EC 3.5.4.5
   5'-Deoxy-5-fluorocytidine + H2O + H+ <=> Doxifluridine + NH3  (cytosol)
   Genes: lmo:lmo1463 or sagp:V193_04415

4. ATP:5-fluorodeoxyuridine 5'-phosphotransferase (rxn11761_c), EC 2.7.1.21
   Floxuridine + ATP <=> 5-Fluorodeoxyuridine monophosphate + ADP + H+  (cytosol)
   Genes: lmn:LM5578_2739

5. ATP:5-fluorouridine 5'-phosphotransferase (rxn11760_c), EC 2.7.1.48
   5-Fluorouridine + ATP <=> 5-Fluorouridine monophosphate + ADP + H+  (cytosol)
   Genes: lmo:lmo1497